# Ribosome - Mannheimia varigena USDA-ARS-USMARC-1388
KEGG pathway mve03010
Organism: Mannheimia varigena USDA-ARS-USMARC-1388 (Prokaryotes > Bacteria > other Gammaproteobacteria > Mannheimia)
The steps and any description are KEGG's general ones. This genome's genes are matched to them by orthology.
Only part of this genome's gene assignments is listed here.
Class: Genetic Information Processing > Translation

Genes
  X875_1540: large subunit ribosomal protein L1 [K02863]
  X875_1550: large subunit ribosomal protein L10 [K02864]
  X875_1530: large subunit ribosomal protein L11 [K02867]
  X875_19930: 50S ribosomal protein L15 [K02876]
  X875_810: large subunit ribosomal protein L16 [K02878]
  X875_770: large subunit ribosomal protein L2 [K02886]
  X875_2260: large subunit ribosomal protein L21 [K02888]
  X875_790: large subunit ribosomal protein L22 [K02890]
  X875_760: large subunit ribosomal protein L23 [K02892]
  X875_9560: large subunit ribosomal protein L25 [K02897]
  X875_2270: large subunit ribosomal protein L27 [K02899]
  X875_820: large subunit ribosomal protein L29 [K02904]
  X875_740: large subunit ribosomal protein L3 [K02906]
  X875_17880: 50S ribosomal protein L34 [K02914]
  X875_19910: 50S ribosomal protein L36 [K02919]
  X875_2840: 50S ribosomal protein L36 2 [K02919]
  X875_750: large subunit ribosomal protein L4 [K02926]
  X875_1560: large subunit ribosomal protein L7/L12 [K02935]
  X875_730: small subunit ribosomal protein S10 [K02946]
  X875_3080: small subunit ribosomal protein S12 [K02950]
  X875_6060: small subunit ribosomal protein S15 [K02956]
  X875_830: small subunit ribosomal protein S17 [K02961]
  X875_780: small subunit ribosomal protein S19 [K02965]
  X875_9110: small subunit ribosomal protein S2 [K02967]
  X875_17700: 30S ribosomal protein S21 [K02970]
  X875_800: small subunit ribosomal protein S3 [K02982]
  X875_19880: 30S ribosomal protein S4 [K02986]
  X875_3090: small subunit ribosomal protein S7 [K02992]
